AGORA2 Streptococcus agalactiae STIR CD 21: Transport, extracellular (part 1 of 3)
Organism: Streptococcus agalactiae STIR CD 21
464 reactions and 128 genes.

1. Transport of D-Glucuronate (in),1-hydroxy S-ibuprofen-glucuronide (1HIBUPGLU_St)
   1-hydroxy S-ibuprofen-glucuronide [extracellular space] → 1-hydroxy S-ibuprofen-glucuronide [cytosol]
   Genes: 1154849.3.516_58.peg

2. beta-glucuronidase reaction product export,1-hydroxy S-ibuprofen (1HIBUP_Ste)
   1-hydroxy S-ibuprofen [cytosol] → 1-hydroxy S-ibuprofen [extracellular space]

3. transport of D-Glucuronate 1-OH-midazolam-glucuronide (1HMDGLUCt)
   1-OH-midazolam-glucuronide [extracellular space] → 1-OH-midazolam-glucuronide [cytosol]
   Genes: 1154849.3.516_58.peg

4. beta-glucuronidase reaction product export 1-OH-midazolam (1OHMDZte)
   1-OH-midazolam [cytosol] → 1-OH-midazolam [extracellular space]

5. transport of D-Glucuronate 2-hydroxy-atorvastatin-acyl-glucuronide (2HATVACIDGLUCt)
   2-hydroxy-atorvastatin-acyl-glucuronide [extracellular space] → 2-hydroxy-atorvastatin-acyl-glucuronide [cytosol]
   Genes: 1154849.3.516_58.peg

6. beta-glucuronidase reaction product export 2-hydroxy-atorvastatin-acid / ortho-hydroxy-atorvastatin acid (2HATVACIDte)
   2-hydroxy-atorvastatin-acid / ortho-hydroxy-atorvastatin acid [cytosol] → 2-hydroxy-atorvastatin-acid / ortho-hydroxy-atorvastatin acid [extracellular space]

7. transport of D-Glucuronate 2-hydroxy-atorvastatin-lactone-glucuronide (2HATVLACGLUCt)
   2-hydroxy-atorvastatin-lactone-glucuronide [extracellular space] → 2-hydroxy-atorvastatin-lactone-glucuronide [cytosol]
   Genes: 1154849.3.516_58.peg

8. beta-glucuronidase reaction product export 2-hydroxy-atorvastatin-lactone / ortho-hydroxy-atorvastatin lactone (2HATVLACte)
   2-hydroxy-atorvastatin-lactone / ortho-hydroxy-atorvastatin lactone [cytosol] → 2-hydroxy-atorvastatin-lactone / ortho-hydroxy-atorvastatin lactone [extracellular space]

9. Transport of D-Glucuronate (in),2-hydroxy S-ibuprofen-glucuronide (2HIBUPGLU_St)
   2-hydroxy S-ibuprofen-glucuronide [extracellular space] → 2-hydroxy S-ibuprofen-glucuronide [cytosol]
   Genes: 1154849.3.516_58.peg

10. beta-glucuronidase reaction product export,2-hydroxy-S-ibuprofen (2HIBUP_Ste)
   2-hydroxy-S-ibuprofen [cytosol] → 2-hydroxy-S-ibuprofen [extracellular space]

11. transport of D-Glucuronate 2-Hydroxy Carbamazepine Glucuronide (2OH_CBZ_GLCt)
   2-Hydroxy Carbamazepine Glucuronide [extracellular space] → 2-Hydroxy Carbamazepine Glucuronide [cytosol]
   Genes: 1154849.3.516_58.peg

12. beta-glucuronidase reaction product export 2-Hydroxycarbamazepine (2OH_CBZte)
   2-Hydroxycarbamazepine [cytosol] → 2-Hydroxycarbamazepine [extracellular space]

13. transport of D-Glucuronate 2-Hydroxymetronidazole Glucuronide (2OH_MTZ_GLCt)
   2-Hydroxymetronidazole Glucuronide [extracellular space] → 2-Hydroxymetronidazole Glucuronide [cytosol]
   Genes: 1154849.3.516_58.peg

14. beta-glucuronidase reaction product export 2-Hydroxymetronidazole (2OH_MTZte)
   2-Hydroxymetronidazole [cytosol] → 2-Hydroxymetronidazole [extracellular space]

15. Transport of D-Glucuronate (in),3-hydroxy S-ibuprofen-glucuronide (3HIBUPGLU_St)
   3-hydroxy S-ibuprofen-glucuronide [extracellular space] → 3-hydroxy S-ibuprofen-glucuronide [cytosol]
   Genes: 1154849.3.516_58.peg

16. beta-glucuronidase reaction product export,3-hydroxy S-ibuprofen (3HIBUP_Ste)
   3-hydroxy S-ibuprofen [cytosol] → 3-hydroxy S-ibuprofen [extracellular space]

17. beta-glucuronidase reaction product export 3-methoxy-acetaminophen (3MEACMPte)
   3-methoxy-acetaminophen [cytosol] → 3-methoxy-acetaminophen [extracellular space]

18. transport of D-Glucuronate 3-Hydroxy Carbamazepine Glucuronide (3OH_CBZ_GLCt)
   3-Hydroxy Carbamazepine Glucuronide [extracellular space] → 3-Hydroxy Carbamazepine Glucuronide [cytosol]
   Genes: 1154849.3.516_58.peg

19. beta-glucuronidase reaction product export 3-Hydroxycarbamazepine (3OH_CBZte)
   3-Hydroxycarbamazepine [cytosol] → 3-Hydroxycarbamazepine [extracellular space]

20. transport of D-Glucuronate 3-Hydroxydesloratadine Glucuronide (3OH_DLOR_GLCt)
   3-Hydroxydesloratadine Glucuronide [extracellular space] → 3-Hydroxydesloratadine Glucuronide [cytosol]
   Genes: 1154849.3.516_58.peg

21. beta-glucuronidase reaction product export 3-Hydroxydesloratadine (3OH_DLORte)
   3-Hydroxydesloratadine [cytosol] → 3-Hydroxydesloratadine [extracellular space]

22. transport of D-Glucuronate 3-Hydroxy N-Desethylamiodarone Glucuronide (3-Hydroxy_MDEA_Glc) (M15) (3OH_MDEA_GLCt)
   3-Hydroxy N-Desethylamiodarone Glucuronide (3-Hydroxy_MDEA_Glc) (M15) [extracellular space] → 3-Hydroxy N-Desethylamiodarone Glucuronide (3-Hydroxy_MDEA_Glc) (M15) [cytosol]
   Genes: 1154849.3.516_58.peg

23. beta-glucuronidase reaction product export 3-Hydroxy N-Desethylamiodarone (3-Hydroxy_MDEA) (M8) (3OH_MDEAte)
   3-Hydroxy N-Desethylamiodarone (3-Hydroxy_MDEA) (M8) [cytosol] → 3-Hydroxy N-Desethylamiodarone (3-Hydroxy_MDEA) (M8) [extracellular space]

24. transport of D-Glucuronate 3-Hydroxymorphinan O-Glucuronide (3OH_MXN_GLCt)
   3-Hydroxymorphinan O-Glucuronide [extracellular space] → 3-Hydroxymorphinan O-Glucuronide [cytosol]
   Genes: 1154849.3.516_58.peg

25. beta-glucuronidase reaction product export 3-Hydroxymorphinan (3OH_MXNte)
   3-Hydroxymorphinan [cytosol] → 3-Hydroxymorphinan [extracellular space]

26. transport of D-Glucuronate 4-Dehydroxytempol 1-O-Glucuronide (4DH_TPNO_1GLCt)
   4-Dehydroxytempol 1-O-Glucuronide [extracellular space] → 4-Dehydroxytempol 1-O-Glucuronide [cytosol]
   Genes: 1154849.3.516_58.peg

27. beta-glucuronidase reaction product export 4-Dehydroxytempol (4DH_TPNOte)
   4-Dehydroxytempol [cytosol] → 4-Dehydroxytempol [extracellular space]

28. transport of D-Glucuronate 4-OH-midazolam-glucuronide (4HMDGLUCt)
   4-OH-midazolam-glucuronide [extracellular space] → 4-OH-midazolam-glucuronide [cytosol]
   Genes: 1154849.3.516_58.peg

29. beta-glucuronidase reaction product export 4-OH-midazolam (4OHMDZte)
   4-OH-midazolam [cytosol] → 4-OH-midazolam [extracellular space]

30. transport of D-Glucuronate 4-Hydroxydiclofenac Glucuronide (4OH_DCF_GLCt)
   4-Hydroxydiclofenac Glucuronide [extracellular space] → 4-Hydroxydiclofenac Glucuronide [cytosol]
   Genes: 1154849.3.516_58.peg

31. beta-glucuronidase reaction product export 4-Hydroxydiclofenac (4OH_DCFte)
   4-Hydroxydiclofenac [cytosol] → 4-Hydroxydiclofenac [extracellular space]

32. transport of D-Glucuronate 4-Hydroxybenzyl Ketoprofen Glucuronide (4OH_KP_GLCt)
   4-Hydroxybenzyl Ketoprofen Glucuronide [extracellular space] → 4-Hydroxybenzyl Ketoprofen Glucuronide [cytosol]
   Genes: 1154849.3.516_58.peg

33. beta-glucuronidase reaction product export 4-Hydroxybenzyl Ketoprofen (4OH_KPte)
   4-Hydroxybenzyl Ketoprofen [cytosol] → 4-Hydroxybenzyl Ketoprofen [extracellular space]

34. transport of D-Glucuronate 4-Hydroxy Levamisole Glucuronide (4OH_LEVOLE_GLCt)
   4-Hydroxy Levamisole Glucuronide [extracellular space] → 4-Hydroxy Levamisole Glucuronide [cytosol]
   Genes: 1154849.3.516_58.peg

35. beta-glucuronidase reaction product export 4-Hydroxy Levamisole (M1) (4OH_LEVOLEte)
   4-Hydroxy Levamisole (M1) [cytosol] → 4-Hydroxy Levamisole (M1) [extracellular space]

36. transport of D-Glucuronate 4-Hydroxymethamphetamine Glucuronide (4OH_METH_GLCt)
   4-Hydroxymethamphetamine Glucuronide [extracellular space] → 4-Hydroxymethamphetamine Glucuronide [cytosol]
   Genes: 1154849.3.516_58.peg

37. beta-glucuronidase reaction product export 4-Hydroxymethamphetamine (4OH_METHte)
   4-Hydroxymethamphetamine [cytosol] → 4-Hydroxymethamphetamine [extracellular space]

38. transport of D-Glucuronate 4-Hydroxypropranolol Glucuronide (4OH_PROPL_GLCt)
   4-Hydroxypropranolol Glucuronide [extracellular space] → 4-Hydroxypropranolol Glucuronide [cytosol]
   Genes: 1154849.3.516_58.peg

39. beta-glucuronidase reaction product export 4-Hydroxypropanolol (4OH_PROPLte)
   4-Hydroxypropanolol [cytosol] → 4-Hydroxypropanolol [extracellular space]

40. transport of D-Glucuronate 4-Hydroxy Triazolam Glucuronide (4OH_TRZ_GLCt)
   4-Hydroxy Triazolam Glucuronide [extracellular space] → 4-Hydroxy Triazolam Glucuronide [cytosol]
   Genes: 1154849.3.516_58.peg

41. beta-glucuronidase reaction product export 4-Hydroxytriazolam (4OH_TRZte)
   4-Hydroxytriazolam [cytosol] → 4-Hydroxytriazolam [extracellular space]

42. transport of D-Glucuronate 4-Hydroxyvoriconazole Glucuronide (4OH_VCZ_GLCt)
   4-Hydroxyvoriconazole Glucuronide [extracellular space] → 4-Hydroxyvoriconazole Glucuronide [cytosol]
   Genes: 1154849.3.516_58.peg

43. beta-glucuronidase reaction product export 4-Hydroxyvoriconazole (4OH_VCZte)
   4-Hydroxyvoriconazole [cytosol] → 4-Hydroxyvoriconazole [extracellular space]

44. transport of D-Glucuronate 5-hydroxy-fluvastatin-glucuronide (5OHFVSGLUt)
   5-hydroxy-fluvastatin-glucuronide [extracellular space] → 5-hydroxy-fluvastatin-glucuronide [cytosol]
   Genes: 1154849.3.516_58.peg

45. beta-glucuronidase reaction product export 5-hydroxy-fluvastatin (5OHFVSte)
   5-hydroxy-fluvastatin [cytosol] → 5-hydroxy-fluvastatin [extracellular space]

46. transport of D-Glucuronate 5-Hydroxy-Sulfapyridine-O-Glucuronide (5OH_SULFP_GLCt)
   5-Hydroxy-Sulfapyridine-O-Glucuronide [extracellular space] → 5-Hydroxy-Sulfapyridine-O-Glucuronide [cytosol]
   Genes: 1154849.3.516_58.peg

47. beta-glucuronidase reaction product export 5-Hydroxy-Sulfapyridine (5OH_SULFPte)
   5-Hydroxy-Sulfapyridine [cytosol] → 5-Hydroxy-Sulfapyridine [extracellular space]

48. transport of D-Glucuronate 6-beta-OH-gliclazide-glucuronide (6BHGLZGLCt)
   6-beta-OH-gliclazide-glucuronide [extracellular space] → 6-beta-OH-gliclazide-glucuronide [cytosol]
   Genes: 1154849.3.516_58.peg

49. beta-glucuronidase reaction product export 6-beta-OH-gliclazide (6BHGLZte)
   6-beta-OH-gliclazide [cytosol] → 6-beta-OH-gliclazide [extracellular space]

50. transport of D-Glucuronate 6-hydroxy-fluvastatin-glucuronide (6OHFVSGLUt)
   6-hydroxy-fluvastatin-glucuronide [extracellular space] → 6-hydroxy-fluvastatin-glucuronide [cytosol]
   Genes: 1154849.3.516_58.peg

51. beta-glucuronidase reaction product export 6-hydroxy-fluvastatin (6OHFVSte)
   6-hydroxy-fluvastatin [cytosol] → 6-hydroxy-fluvastatin [extracellular space]

52. Transport of D-Glucuronate (in),7-beta-OH-gliclazide-glucuronide (7BHGLZGLCt)
   7-beta-OH-gliclazide-glucuronide [extracellular space] → 7-beta-OH-gliclazide-glucuronide [cytosol]
   Genes: 1154849.3.516_58.peg

53. beta-glucuronidase reaction product export,7-beta-OH-gliclazide (7BHGLZte)
   7-beta-OH-gliclazide [cytosol] → 7-beta-OH-gliclazide [extracellular space]

54. transport of D-Glucuronate 7-hydroxy-Efavirenz Glucuronide (7OH_EFV_GLCt)
   7-hydroxy-Efavirenz Glucuronide [extracellular space] → 7-hydroxy-Efavirenz Glucuronide [cytosol]
   Genes: 1154849.3.516_58.peg

55. beta-glucuronidase reaction product export 7-hydroxy-Efavirenz (7OH_EFVte)
   7-hydroxy-Efavirenz [cytosol] → 7-hydroxy-Efavirenz [extracellular space]

56. transport of D-Glucuronate 8 14-Dihydroxyefavirenz Glucuronide (814DIOH_EFV_GLCt)
   8,14-Dihydroxyefavirenz Glucuronide [extracellular space] → 8,14-Dihydroxyefavirenz Glucuronide [cytosol]
   Genes: 1154849.3.516_58.peg

57. beta-glucuronidase reaction product export 8 14-Dihydroxyefavirenz (814DIOH_EFVte)
   8,14-Dihydroxyefavirenz [cytosol] → 8,14-Dihydroxyefavirenz [extracellular space]

58. transport of D-Glucuronate 8-hydroxy-Efavirenz Glucuronide (8OH_EFV_GLCt)
   8-hydroxy-Efavirenz Glucuronide [extracellular space] → 8-hydroxy-Efavirenz Glucuronide [cytosol]
   Genes: 1154849.3.516_58.peg

59. beta-glucuronidase reaction product export 8-hydroxy-Efavirenz (8OH_EFVte)
   8-hydroxy-Efavirenz [cytosol] → 8-hydroxy-Efavirenz [extracellular space]

60. Acetaldehyde Reversible Transport (ACALDt)
   Acetaldehyde [extracellular space] ⇌ Acetaldehyde [cytosol]

61. N-acetylglucosamine transport via proton symport irreversible (ACGAMt2)
   N-acetyl-D-glucosamine [extracellular space] + proton [extracellular space] → N-acetyl-D-glucosamine [cytosol] + proton [cytosol]

62. N-Acetyl-D-glucosamine transport via PEP:Pyr PTS (ACGApts), EC 2.7.1.69
   N-acetyl-D-glucosamine [extracellular space] + Phosphoenolpyruvate [cytosol] → N-acetyl-D-glucosamine 6-phosphate(2-) [cytosol] + Pyruvate [cytosol]
   Genes: SAG0125_RS118685 and unknown genes

63. transport of D-Glucuronate Acetaminophen glucuronide (ACMPGLUt)
   Acetaminophen glucuronide [extracellular space] → Acetaminophen glucuronide [cytosol]
   Genes: 1154849.3.516_58.peg

64. transport of D-Glucuronate Acetaminophen Glucuronide (ACMP_GLCt)
   Acetaminophen Glucuronide [extracellular space] → Acetaminophen Glucuronide [cytosol]
   Genes: 1154849.3.516_58.peg

65. beta-glucuronidase reaction product export Acetaminophen (ACMPte)
   acetaminophen/ paracetamol [cytosol] → acetaminophen/ paracetamol [extracellular space]

66. N-acetylneuraminic acid uptake via ABC transporter (ACNAMabc)
   N-acetylneuraminate [extracellular space] + ATP [cytosol] + Water [cytosol] → N-acetylneuraminate [cytosol] + ADP [cytosol] + proton [cytosol] + hydrogenphosphate [cytosol]

67. R acetoin diffusion (ACTNdiff)
   (R)-Acetoin [extracellular space] ⇌ (R)-Acetoin [cytosol]

68. transport of D-Glucuronate Acetyl 4-Aminobenzoylglycine Glucuronide (AC_AMN_B_GLY_GLCt)
   Acetyl 4-Aminobenzoylglycine Glucuronide [extracellular space] → Acetyl 4-Aminobenzoylglycine Glucuronide [cytosol]
   Genes: 1154849.3.516_58.peg

69. beta-glucuronidase reaction product export Acetyl 4-Aminobenzoylglycine (AC_AMN_B_GLYte)
   Acetyl 4-Aminobenzoylglycine [cytosol] → Acetyl 4-Aminobenzoylglycine [extracellular space]

70. acetate transporter (ACtr)
   Acetate [extracellular space] ⇌ Acetate [cytosol]

71. Adenosylcobalamin transport via ABC system (ADOCBLabc)
   Adenosylcobalamin [extracellular space] + ATP [cytosol] + Water [cytosol] → Adenosylcobalamin [cytosol] + ADP [cytosol] + proton [cytosol] + hydrogenphosphate [cytosol]
   Genes: 1154849.3.676_58.peg

72. L-alanyl-L-aspartate transport via ABC system (ALAASPabc)
   L-alanyl-L-aspartate [extracellular space] + ATP [cytosol] + Water [cytosol] → ADP [cytosol] + L-alanyl-L-aspartate [cytosol] + proton [cytosol] + hydrogenphosphate [cytosol]
   Genes: SAG0125_RS121270 or (SAG0125_RS116985 or SAG0125_RS121260) or (SAG0125_RS116990 or SAG0125_RS121265) or (SAG0125_RS121250 or SAG0125_RS111515)

73. L-alanyl-L-glutamine transport via ABC system (ALAGLNabc)
   L-alanyl-L-glutamine [extracellular space] + ATP [cytosol] + Water [cytosol] → ADP [cytosol] + L-alanyl-L-glutamine [cytosol] + proton [cytosol] + hydrogenphosphate [cytosol]
   Genes: SAG0125_RS121270 or (SAG0125_RS116985 or SAG0125_RS121260) or (SAG0125_RS121265 or SAG0125_RS116990) or (SAG0125_RS111515 or SAG0125_RS121250)

74. L-alanyl-L-glutamate transport via ABC system (ALAGLUabc)
   L-alanyl-L-glutamate [extracellular space] + ATP [cytosol] + Water [cytosol] → ADP [cytosol] + L-alanyl-L-glutamate [cytosol] + proton [cytosol] + hydrogenphosphate [cytosol]
   Genes: SAG0125_RS121270 or (SAG0125_RS121260 or SAG0125_RS116985) or (SAG0125_RS116990 or SAG0125_RS121265) or (SAG0125_RS111515 or SAG0125_RS121250)

75. L-alanylglycine transport via ABC system (ALAGLYabc)
   L-alanylglycine [extracellular space] + ATP [cytosol] + Water [cytosol] → ADP [cytosol] + L-alanylglycine [cytosol] + proton [cytosol] + hydrogenphosphate [cytosol]
   Genes: SAG0125_RS121270 or (SAG0125_RS116985 or SAG0125_RS121260) or (SAG0125_RS116990 or SAG0125_RS121265) or (SAG0125_RS121250 or SAG0125_RS111515)

76. L-alanyl-L-histidine transport via ABC system (ALAHISabc)
   L-alanyl-L-histidine [extracellular space] + ATP [cytosol] + Water [cytosol] → ADP [cytosol] + L-alanyl-L-histidine [cytosol] + proton [cytosol] + hydrogenphosphate [cytosol]
   Genes: SAG0125_RS121270 or (SAG0125_RS121260 or SAG0125_RS116985) or (SAG0125_RS116990 or SAG0125_RS121265) or (SAG0125_RS111515 or SAG0125_RS121250)

77. L-alanyl-L-leucine transport via ABC system (ALALEUabc)
   L-alanyl-L-leucine [extracellular space] + ATP [cytosol] + Water [cytosol] → ADP [cytosol] + L-alanyl-L-leucine [cytosol] + proton [cytosol] + hydrogenphosphate [cytosol]
   Genes: SAG0125_RS121270 or (SAG0125_RS116985 or SAG0125_RS121260) or (SAG0125_RS121265 or SAG0125_RS116990) or (SAG0125_RS121250 or SAG0125_RS111515)

78. L-alanyl-L-threonine transport via ABC system (ALATHRabc)
   L-alanyl-L-threonine [extracellular space] + ATP [cytosol] + Water [cytosol] → ADP [cytosol] + L-alanyl-L-threonine [cytosol] + proton [cytosol] + hydrogenphosphate [cytosol]
   Genes: SAG0125_RS121270 or (SAG0125_RS116985 or SAG0125_RS121260) or (SAG0125_RS121265 or SAG0125_RS116990) or (SAG0125_RS111515 or SAG0125_RS121250)

79. L-Alanine Reversible Transport via Proton Symport (ALAt2r)
   L-alanine [extracellular space] + proton [extracellular space] ⇌ L-alanine [cytosol] + proton [cytosol]

80. transport of D-Glucuronate 4-Hydroxyalprazolam Glucuronide (ALPZ_4OH_GLCt)
   4-Hydroxyalprazolam Glucuronide [extracellular space] → 4-Hydroxyalprazolam Glucuronide [cytosol]
   Genes: 1154849.3.516_58.peg

81. beta-glucuronidase reaction product export 4-Hydroxyalprazolam (ALPZ_4OHte)
   4-Hydroxyalprazolam [cytosol] → 4-Hydroxyalprazolam [extracellular space]

82. transport of D-Glucuronate Alpha-Hydroxyalprazolam Glucuronide (ALPZ_AOH_GLCt)
   Alpha-Hydroxyalprazolam Glucuronide [extracellular space] → Alpha-Hydroxyalprazolam Glucuronide [cytosol]
   Genes: 1154849.3.516_58.peg

83. beta-glucuronidase reaction product export Alpha-Hydroxyalprazolam (ALPZ_AOHte)
   Alpha-Hydroxyalprazolam [cytosol] → Alpha-Hydroxyalprazolam [extracellular space]

84. transport of D-Glucuronate Desmethylalfentanil Glucuronide (AM14 Glucuronide) (AM14_GLCt)
   Desmethylalfentanil Glucuronide (AM14 Glucuronide) [extracellular space] → Desmethylalfentanil Glucuronide (AM14 Glucuronide) [cytosol]
   Genes: 1154849.3.516_58.peg

85. beta-glucuronidase reaction product export Desmethylalfentanil (AM14) (AM14te)
   Desmethylalfentanil (AM14) [cytosol] → Desmethylalfentanil (AM14) [extracellular space]

86. beta-glucuronidase reaction product export AM1c (cyclosporine) (AM1CCSte)
   AM1c (cyclosporine) [cytosol] → AM1c (cyclosporine) [extracellular space]

87. transport of D-Glucuronate AM1c-glucuronide (cyclosporine) (AM1CGLCt)
   AM1c-glucuronide (cyclosporine) [extracellular space] → AM1c-glucuronide (cyclosporine) [cytosol]
   Genes: 1154849.3.516_58.peg

88. transport of D-Glucuronate N-(4-Hydroxyphenyl)Propanamide Glucuronide (AM5 Glucuronide) (AM5_GLCt)
   N-(4-Hydroxyphenyl)Propanamide Glucuronide (AM5 Glucuronide) [extracellular space] → N-(4-Hydroxyphenyl)Propanamide Glucuronide (AM5 Glucuronide) [cytosol]
   Genes: 1154849.3.516_58.peg

89. beta-glucuronidase reaction product export N-(4-Hydroxyphenyl)Propanamide (AM5) (AM5te)
   N-(4-Hydroxyphenyl)Propanamide (AM5) [cytosol] → N-(4-Hydroxyphenyl)Propanamide (AM5) [extracellular space]

90. transport of D-Glucuronate Desmethylnoralfentanil Glucuronide (AM6 Glucuronide) (AM6_GLCt)
   Desmethylnoralfentanil Glucuronide (AM6 Glucuronide) [extracellular space] → Desmethylnoralfentanil Glucuronide (AM6 Glucuronide) [cytosol]
   Genes: 1154849.3.516_58.peg

91. beta-glucuronidase reaction product export Desmethylnoralfentanil (AM6) (AM6te)
   Desmethylnoralfentanil (AM6) [cytosol] → Desmethylnoralfentanil (AM6) [extracellular space]

92. transport of D-Glucuronate Carboxylamiodarone Glucuronide (M19) (AMIO_C_GLCt)
   Carboxylamiodarone Glucuronide (M19) [extracellular space] → Carboxylamiodarone Glucuronide (M19) [cytosol]
   Genes: 1154849.3.516_58.peg

93. beta-glucuronidase reaction product export Carboxylamiodarone (M12) (AMIO_Cte)
   Carboxylamiodarone (M12) [cytosol] → Carboxylamiodarone (M12) [extracellular space]

94. transport of D-Glucuronate Amiodarone Glucuronide (M16) (AMIO_GLCt)
   Amiodarone Glucuronide (M16) [extracellular space] → Amiodarone Glucuronide (M16) [cytosol]
   Genes: 1154849.3.516_58.peg

95. beta-glucuronidase reaction product export Amiodarone (AMIOte)
   Amiodarone [cytosol] → Amiodarone [extracellular space]

96. transport of D-Glucuronate Amantadine M6 Glucuronide (AMNTD_M6_GLCt)
   Amantadine M6 Glucuronide [extracellular space] → Amantadine M6 Glucuronide [cytosol]
   Genes: 1154849.3.516_58.peg

97. beta-glucuronidase reaction product export Oxidation Product Of M3 M6 (AMNTD_M6te)
   Oxidation Product Of M3 M6 [cytosol] → Oxidation Product Of M3 M6 [extracellular space]

98. transport of D-Glucuronate 4-Aminobenzoylglycine Glucuronide (AMN_B_GLY_GLCt)
   4-Aminobenzoylglycine Glucuronide [extracellular space] → 4-Aminobenzoylglycine Glucuronide [cytosol]
   Genes: 1154849.3.516_58.peg

99. beta-glucuronidase reaction product export 4-Aminobenzoylglycine (AMN_B_GLYte)
   4-Aminobenzoylglycine [cytosol] → 4-Aminobenzoylglycine [extracellular space]

100. arbutin transport via PEP:Pyr PTS (ARBTpts)
   Arbutin [extracellular space] + Phosphoenolpyruvate [cytosol] → Arbutin 6-phosphate [cytosol] + Pyruvate [cytosol]
   Genes: unknown gene and (SAG0125_RS118545 or SAG0125_RS117305) and SAG0125_RS118685 and (SAG0125_RS118545 or SAG0125_RS117305) and (SAG0125_RS118545 or SAG0125_RS117305)

101. L-arabinose transport via ABC system (ARBabc), EC 3.6.3.17
   L-arabinose [extracellular space] + ATP [cytosol] + Water [cytosol] → ADP [cytosol] + L-arabinose [cytosol] + proton [cytosol] + hydrogenphosphate [cytosol]
   Genes: unknown genes and SAG0125_RS117610) or SAG0125_RS115555

102. L-arginine transport via ABC system (ARGabc), EC 3.6.3.21
   L-arginine [extracellular space] + ATP [cytosol] + Water [cytosol] → ADP [cytosol] + L-arginine [cytosol] + proton [cytosol] + hydrogenphosphate [cytosol]
   Genes: 1154849.3.84_30.peg

103. Y+Lat2 Utilized Transport (r1667)
   L-arginine [extracellular space] + Ornithine [cytosol] ⇌ L-arginine [cytosol] + Ornithine [extracellular space]
   Genes: 1154849.3.1165.peg or 1154849.3.1227.peg

104. L arginine transport in via proton symport (ARGt2)
   L-arginine [extracellular space] + proton [extracellular space] → L-arginine [cytosol] + proton [cytosol]

105. arsenobetaine transport in via ABC system (ARSENBabc)
   Arsenobetaine [extracellular space] + ATP [cytosol] + Water [cytosol] → ADP [cytosol] + Arsenobetaine [cytosol] + proton [cytosol] + hydrogenphosphate [cytosol]
   Genes: SAG0125_RS114690 and SAG0125_RS114685 and SAG0125_RS114690

106. L-asparagine reversible transport via proton symport (ASNt2r)
   L-asparagine [extracellular space] + proton [extracellular space] ⇌ L-asparagine [cytosol] + proton [cytosol]

107. L-aspartate reversible transport via proton symport (ASPt2r)
   L-aspartate [extracellular space] + proton [extracellular space] ⇌ L-aspartate [cytosol] + proton [cytosol]

108. beta-glucuronidase reaction product export atorvastatin-acid (ATVACIDte)
   atorvastatin-acid [cytosol] → atorvastatin-acid [extracellular space]

109. transport of D-Glucuronate atorvastatin-acyl-glucuronide / G2 (ATVACYLGLUCt)
   atorvastatin-acyl-glucuronide / G2 [extracellular space] → atorvastatin-acyl-glucuronide / G2 [cytosol]
   Genes: 1154849.3.516_58.peg

110. transport of D-Glucuronate atorvastatin-ether-glucuronide -G1 (ATVETHGLUCt)
   atorvastatin-ether-glucuronide -G1 [extracellular space] → atorvastatin-ether-glucuronide -G1 [cytosol]
   Genes: 1154849.3.516_58.peg

111. transport of D-Glucuronate atorvastatin-lactone-ether-glucuronide / G3 (ATVLACGLUCt)
   atorvastatin-lactone-ether-glucuronide / G3 [extracellular space] → atorvastatin-lactone-ether-glucuronide / G3 [cytosol]
   Genes: 1154849.3.516_58.peg

112. beta-glucuronidase reaction product export atorvastatin-lactone (ATVLACte)
   atorvastatin-lactone [cytosol] → atorvastatin-lactone [extracellular space]

113. transport of D-Glucuronate Bis-(P-Hydroxy-Phenyl)-Pyridyl-2-Methane Glucuronide (BHPM_GLCt)
   Bis-(P-Hydroxy-Phenyl)-Pyridyl-2-Methane Glucuronide [extracellular space] → Bis-(P-Hydroxy-Phenyl)-Pyridyl-2-Methane Glucuronide [cytosol]
   Genes: 1154849.3.516_58.peg

114. beta-glucuronidase reaction product export (Bis-(P-Hydroxyphenyl)-Pyridyl-2-Methane (BHPMte)
   (Bis-(P-Hydroxyphenyl)-Pyridyl-2-Methane [cytosol] → (Bis-(P-Hydroxyphenyl)-Pyridyl-2-Methane [extracellular space]

115. beta-glucuronidase reaction product export BILR 355 (BILR_355te)
   BILR 355 [cytosol] → BILR 355 [extracellular space]

116. transport of D-Glucuronate BILR M10 (BILR_M10t)
   BILR M10 [extracellular space] → BILR M10 [cytosol]
   Genes: 1154849.3.516_58.peg

117. transport of D-Glucuronate BILR M12 (BILR_M12t)
   BILR M12 [extracellular space] → BILR M12 [cytosol]
   Genes: 1154849.3.516_58.peg

118. beta-glucuronidase reaction product export BILR M14 (BILR_M14te)
   BILR M14 [cytosol] → BILR M14 [extracellular space]

119. transport of D-Glucuronate BILR M15 (BILR_M15t)
   BILR M15 [extracellular space] → BILR M15 [cytosol]
   Genes: 1154849.3.516_58.peg

120. transport of D-Glucuronate BILR M16 (BILR_M16t)
   BILR M16 [extracellular space] → BILR M16 [cytosol]
   Genes: 1154849.3.516_58.peg

121. beta-glucuronidase reaction product export BILR M7 (BILR_M7te)
   BILR M7 [cytosol] → BILR M7 [extracellular space]

122. transport of D-Glucuronate Bosentan Glucuronide (BSN_GLCt)
   Bosentan Glucuronide [extracellular space] → Bosentan Glucuronide [cytosol]
   Genes: 1154849.3.516_58.peg

123. beta-glucuronidase reaction product export Bosentan (BSNte)
   Bosentan [cytosol] → Bosentan [extracellular space]

124. transport of D-Glucuronate Benzoic acid glucuronide (BZ_GLCt)
   Benzoic Acid Glucuronide [extracellular space] → Benzoic Acid Glucuronide [cytosol]
   Genes: 1154849.3.516_58.peg

125. beta-glucuronidase reaction product export Benzoate (BZte)
   benzoate [cytosol] → benzoate [extracellular space]

126. Transport of D-Glucuronate (in),S-carboxy ibuprofen glucuronide (CARIBUPGLU_St)
   S-carboxy ibuprofen glucuronide [extracellular space] → S-carboxy ibuprofen glucuronide [cytosol]
   Genes: 1154849.3.516_58.peg

127. beta-glucuronidase reaction product export,S-carboxy ibuprofen (CARIBUP_Ste)
   S-carboxy ibuprofen [cytosol] → S-carboxy ibuprofen [extracellular space]

128. Calcium transport via proton antiport, irreversible (CAt4i)
   calcium(2+) [extracellular space] + proton [cytosol] → calcium(2+) [cytosol] + proton [extracellular space]

129. transport of D-Glucuronate Carbamazepine Glucuronide (CBZ_GLCt)
   Carbamazepine Glucuronide [extracellular space] → Carbamazepine Glucuronide [cytosol]
   Genes: 1154849.3.516_58.peg

130. beta-glucuronidase reaction product export Carbamazepine (CBZte)
   Carbamazepine [cytosol] → Carbamazepine [extracellular space]

131. transport of D-Glucuronate CD6168 Glucuronide (CD6168_GLCt)
   CD6168 Glucuronide [extracellular space] → CD6168 Glucuronide [cytosol]
   Genes: 1154849.3.516_58.peg

132. beta-glucuronidase reaction product export CD6168 (CD6168te)
   CD6168 [cytosol] → CD6168 [extracellular space]

133. cellobiose transport via PEPPyr PTS (CELBpts)
   cellobiose [extracellular space] + Phosphoenolpyruvate [cytosol] → 6-Phospho-beta-D-glucosyl-(1,4)-D-glucose [cytosol] + Pyruvate [cytosol]
   Genes: (SAG0125_RS116905 and SAG0125_RS116915) or SAG0125_RS116910

134. L-cysteinylglycine transport via ABC system (CGLYabc)
   ATP [cytosol] + L-cysteinylglycine [extracellular space] + Water [cytosol] → ADP [cytosol] + L-cysteinylglycine [cytosol] + proton [cytosol] + hydrogenphosphate [cytosol]
   Genes: SAG0125_RS121270 or (SAG0125_RS121260 or SAG0125_RS116985) or (SAG0125_RS121265 or SAG0125_RS116990) or (SAG0125_RS111515 or SAG0125_RS121250)

135. transport of D-Glucuronate Chloramphenicol 3-Glucuronide (CHLPHNCL_GLCt)
   Chloramphenicol 3-Glucuronide [extracellular space] → Chloramphenicol 3-Glucuronide [cytosol]
   Genes: 1154849.3.516_58.peg

136. beta-glucuronidase reaction product export Chloramphenicol (CHLPHNCLte)
   Chloramphenicol [cytosol] → Chloramphenicol [extracellular space]

137. choline transport via ABC system (CHLabc)
   ATP [cytosol] + Choline [extracellular space] + Water [cytosol] → ADP [cytosol] + Choline [cytosol] + proton [cytosol] + hydrogenphosphate [cytosol]
   Genes: SAG0125_RS113655 and SAG0125_RS113660 and SAG0125_RS113665 and SAG0125_RS113650

138. Choline ABC transport (CHOLabc)
   ATP [cytosol] + Choline sulfate [extracellular space] + Water [cytosol] → ADP [cytosol] + Choline sulfate [cytosol] + proton [cytosol] + hydrogenphosphate [cytosol]
   Genes: SAG0125_RS113660 and SAG0125_RS113655 and SAG0125_RS113650 and SAG0125_RS113665

139. transport of D-Glucuronate Carboxycelecoxib Glucuronide (CLCXB_C_GLCt)
   Carboxycelecoxib Glucuronide [extracellular space] → Carboxycelecoxib Glucuronide [cytosol]
   Genes: 1154849.3.516_58.peg

140. beta-glucuronidase reaction product export Carboxycelecoxib (CLCXB_Cte)
   Carboxycelecoxib [cytosol] → Carboxycelecoxib [extracellular space]

141. transport of D-Glucuronate Celecoxib Glucuronide (CLCXB_GLCt)
   Celecoxib Glucuronide [extracellular space] → Celecoxib Glucuronide [cytosol]
   Genes: 1154849.3.516_58.peg

142. beta-glucuronidase reaction product export Celecoxib (CLCXBte)
   Celecoxib [cytosol] → Celecoxib [extracellular space]

143. beta-glucuronidase reaction product export Clopidogrel Carboxylic Acid (CLOBI_Cte)
   Clopidogrel Carboxylic Acid [cytosol] → Clopidogrel Carboxylic Acid [extracellular space]

144. transport of D-Glucuronate Clopidogrel Acyl-Beta-D-Glucuronide (CLOBI_GLCt)
   Clopidogrel Acyl-Beta-D-Glucuronide [extracellular space] → Clopidogrel Acyl-Beta-D-Glucuronide [cytosol]
   Genes: 1154849.3.516_58.peg

145. CO2 Transporter via Diffusion (CO2t)
   Carbon dioxide [extracellular space] ⇌ Carbon dioxide [cytosol]

146. cobalt transport in/out via permease (no H+) (COBALTt5)
   Co2+ [cytosol] ⇌ Co2+ [extracellular space]
   Genes: SAG0125_RS118935 or SAG0125_RS117670 or SAG0125_RS120520

147. L-carnitine transport via ABC system (CRNabc)
   ATP [cytosol] + L-Carnitine [extracellular space] + Water [cytosol] → ADP [cytosol] + L-Carnitine [cytosol] + proton [cytosol] + hydrogenphosphate [cytosol]
   Genes: SAG0125_RS113665 and SAG0125_RS113650 and SAG0125_RS113655 and SAG0125_RS113660

148. beta-glucuronidase reaction product export cerivastatin-M1 (CRVSM1te)
   cerivastatin-M1 [cytosol] → cerivastatin-M1 [extracellular space]

149. beta-glucuronidase reaction product export cerivastatin-M23 (CRVSM23te)
   cerivastatin-M23 [cytosol] → cerivastatin-M23 [extracellular space]

150. Crotono-betaine ABC transport (CTBTabc)
   ATP [cytosol] + crotonobetaine [extracellular space] + Water [cytosol] → ADP [cytosol] + crotonobetaine [cytosol] + proton [cytosol] + hydrogenphosphate [cytosol]
   Genes: SAG0125_RS114690 and SAG0125_RS114690 and SAG0125_RS114685

151. transport of D-Glucuronate cerivastatin-M1-glucuronide (CVM1GLUCt)
   cerivastatin-M1-glucuronide [extracellular space] → cerivastatin-M1-glucuronide [cytosol]
   Genes: 1154849.3.516_58.peg

152. transport of D-Glucuronate cerivastatin-M23-glucuronide (CVM23GLUCt)
   cerivastatin-M23-glucuronide [extracellular space] → cerivastatin-M23-glucuronide [cytosol]
   Genes: 1154849.3.516_58.peg

153. L-cysteine transport via ABC system (CYSabc), EC 3.6.3.21
   ATP [cytosol] + L-cysteine [extracellular space] + Water [cytosol] → ADP [cytosol] + L-cysteine [cytosol] + proton [cytosol] + hydrogenphosphate [cytosol]
   Genes: 1154849.3.291_19.peg or 1154849.3.919_19.peg or 1154849.3.920_20.peg

154. transport of D-Glucuronate Deaminated Amiodarone Glucuronide (M14) (DAA_GLCt)
   Deaminated Amiodarone Glucuronide (M14) [extracellular space] → Deaminated Amiodarone Glucuronide (M14) [cytosol]
   Genes: 1154849.3.516_58.peg

155. beta-glucuronidase reaction product export Deaminated Amiodarone (M5) (DAAte)
   Deaminated Amiodarone (M5) [cytosol] → Deaminated Amiodarone (M5) [extracellular space]

156. diacetyl transport out via proton antiport (DACTt3)
   Diacetyl [cytosol] + proton [extracellular space] → Diacetyl [extracellular space] + proton [cytosol]

157. M-diaminopimelic acid ABC transport (DAPabc)
   meso-2,6-Diaminoheptanedioate [extracellular space] + ATP [cytosol] + Water [cytosol] → meso-2,6-Diaminoheptanedioate [cytosol] + ADP [cytosol] + proton [cytosol] + hydrogenphosphate [cytosol]